GDP-L-fucose biosynthesis I (from GDP-D-mannose) in an organism or community that the file does not name
Subsystem of BU (cumbof/muODE), a genome-scale metabolic model of an organism or community that the file does not name. It holds 4 reactions and 5 genes.

reaction | equation | compartment | EC | gene rule | PMID
rxn00642_c0: GDP-mannose 4,6-hydro-lyase (GDP-4-dehydro-6-deoxy-D-mannose-forming) | GDP-mannose => H2O + GDP-4-dehydro-D-rhamnose | cytosol | 4.2.1.47 | CP102263_1_2310 or CP102263_1_2355 or CP102263_1_2443 | -
rxn03962_c0: GDP-L-fucose:NADP+ 4-oxidoreductase (3,5-epimerizing) | NADP + GDP-L-fucose <=> H+ + NADPH + GDP-4-dehydro-D-rhamnose | cytosol | 1.1.1.271 | CP102263_1_2312 or CP102263_1_2354 | -
rxn04865_c0: rxn04865 | GDP-4-dehydro-D-rhamnose <=> GDP-4-keto-6-L-deoxygalactose | cytosol | 1.1.1.271 | CP102263_1_2312 or CP102263_1_2354 | -
rxn04866_c0: rxn04866 | H+ + NADPH + GDP-4-keto-6-L-deoxygalactose <=> NADP + GDP-L-fucose | cytosol | 1.1.1.271 | CP102263_1_2312 or CP102263_1_2354 | -